One subsystem of EMBL GEMs Tyzzerella nexilis DSM 1787, a genome-scale metabolic model of Tyzzerella nexilis DSM 1787: 10 reactions and 7 genes.
The model file names no subsystems; reactions are grouped by the subsystem or pathway that their identifiers have in BiGG, VMH, KEGG or MetaCyc, so a group may be only a fragment of its pathway.

- NADPH + Folate → 7,8-Dihydrofolate + NADP+ in the cytosol. Folate reductase (EC 1.5.1.3), encoded by AC6I4R_RS06770.
- ATP + Formate + 5,6,7,8-Tetrahydrofolate → 10-Formyltetrahydrofolate + ADP + Phosphate in the cytosol. Formate-tetrahydrofolate ligase (EC 6.3.4.3), encoded by AC6I4R_RS09560 or folD.
- H2O + 5,10-Methenyltetrahydrofolate ⇌ 10-Formyltetrahydrofolate + H+ in the cytosol. Methenyltetrahydrofolate cyclohydrolase (EC 3.5.4.9), encoded by AC6I4R_RS09560 or folD.
- Glycolaldehyde + H2O + NAD+ → Glycolate + 2 H+ + NADH in the cytosol. Glycolaldehyde dehydrogenase (EC 1.2.1.21), encoded by AC6I4R_RS04350.
- 5,10-Methylenetetrahydrofolate + NADP+ ⇌ 5,10-Methenyltetrahydrofolate + NADPH in the cytosol. Methylenetetrahydrofolate dehydrogenase (NADP) (EC 1.5.1.5), encoded by folD.
- H2O + 5,10-Methenyltetrahydrofolate → 5-Formyltetrahydrofolate + H+ in the cytosol. Tetrahydrofolate aminomethyltransferase (EC 2.1.2.10), encoded by WP_044986501.1.
- 5-Formyltetrahydrofolate + ATP → ADP + 5,10-Methenyltetrahydrofolate + Phosphate in the cytosol. 5 formethyltetrahydrofolate cyclo ligase (EC 6.3.3.2), encoded by WP_004612561.1.
- 2 H+ + 5,10-Methylenetetrahydrofolate + NADH → 5-Methyltetrahydrofolate + NAD+ in the cytosol. 5,10-methylenetetrahydrofolate reductase (NADH) (EC 1.5.1.20), encoded by metF.
- H+ + 5,10-Methylenetetrahydrofolate + NADH → 5-Methyltetrahydrofolate + NAD+ in the cytosol. 5,10-methylenetetrahydrofolate reductase (NADH) (EC 1.5.1.20), encoded by metF.
- 2 H+ + 5,10-Methylenetetrahydrofolate + NADPH → 5-Methyltetrahydrofolate + NADP+ in the cytosol. 5 10 methylenetetrahydrofolatereductase  NADPH (EC 1.5.1.20), encoded by metF.

Genes: AC6I4R_RS06770, WP_004612561.1, AC6I4R_RS09560, folD, AC6I4R_RS04350, metF, WP_044986501.1

Subsystem: Folate Metabolism